Valine, leucine and isoleucine degradation in Pseudoalteromonas translucida KMM 520
Subsystem of KBase model GCF_001465295.1, a genome-scale metabolic model of Pseudoalteromonas translucida KMM 520. It holds 22 reactions and 19 genes.
The model file names no subsystems; reactions are grouped by the subsystem or pathway that their identifiers have in BiGG, VMH, KEGG or MetaCyc, so a group may be only a fragment of its pathway.

1. (2S,3S)-3-hydroxy-2-methylbutanoyl-CoA:NAD+ oxidoreductase (rxn02933_c0), EC 1.1.1.178, 1.1.1.35
   NAD + 2-methyl-3-hydroxy-butyryl-CoA <=> NADH + H+ + 2-Methylacetoacetyl-CoA  (cytosol)
   Genes: PTRA_RS00055 and PTRA_RS04875 and PTRA_RS07935 and PTRA_RS07930

2. acetyl-CoA:propanoyl-CoA 2-C-acetyltransferase (rxn00676_c0), EC 2.3.1.16, 2.3.1.9
   Acetyl-CoA + Propionyl-CoA <=> CoA + 2-Methylacetoacetyl-CoA  (cytosol)
   Genes: PTRA_RS07915 or (PTRA_RS11255 and PTRA_RS04595 and PTRA_RS00050 and PTRA_RS04870)

3. 2-methylpropanoyl-CoA:enzyme N6-(dihydrolipoyl)lysine S-(2-methylpropanoyl)transferase (rxn01925_c0), EC 2.3.1.168
   Dihydrolipoamide + Isobutyryl-CoA <=> CoA + S-(2-Methylpropionyl)-dihydrolipoamide  (cytosol)
   Genes: PTRA_RS08660

4. rxn07431 (rxn07431_c0), EC 1.2.4.4
   Lipoamide + 2-Methyl-1-hydroxypropyl-TPP <=> TPP + S-(2-Methylpropionyl)-dihydrolipoamide  (cytosol)
   Genes: PTRA_RS08670 and PTRA_RS08665

5. rxn07434 (rxn07434_c0), EC 1.2.4.4
   TPP + H+ + 3MOP => CO2 + 2-Methyl-1-hydroxybutyl-TPP  (cytosol)
   Genes: PTRA_RS08670 and PTRA_RS08665

6. rxn07435 (rxn07435_c0), EC 1.2.4.4
   Lipoamide + 2-Methyl-1-hydroxybutyl-TPP <=> TPP + S-(2-Methylbutanoyl)-dihydrolipoamide-E  (cytosol)
   Genes: PTRA_RS08670 and PTRA_RS08665

7. rxn07433 (rxn07433_c0), EC 1.2.4.4
   Lipoamide + 3-Methyl-1-hydroxybutyl-TPP <=> TPP + S-(3-Methylbutanoyl)-dihydrolipoamide-E  (cytosol)
   Genes: PTRA_RS08670 and PTRA_RS08665

8. rxn07430 (rxn07430_c0), EC 1.2.4.4
   TPP + H+ + 3-Methyl-2-oxobutanoate => CO2 + 2-Methyl-1-hydroxypropyl-TPP  (cytosol)
   Genes: PTRA_RS08670 and PTRA_RS08665

9. rxn07432 (rxn07432_c0), EC 1.2.4.4
   TPP + H+ + 4MOP <=> CO2 + 3-Methyl-1-hydroxybutyl-TPP  (cytosol)
   Genes: PTRA_RS08670 and PTRA_RS08665

10. 3-methylbutanoyl-CoA:enzyme N6-(dihydrolipoyl)lysine S-(3-methylbutanoyl)transferase (rxn06586_c0), EC 2.3.1.168
   Dihydrolipoamide + Isovaleryl-CoA <=> CoA + S-(3-Methylbutanoyl)-dihydrolipoamide-E  (cytosol)
   Genes: PTRA_RS08660

11. (S)-2-methylbutanoyl-CoA:enzyme N6-(dihydrolipoyl)lysine S-(2-methylbutanoyl)transferase (rxn06335_c0), EC 2.3.1.168
   Dihydrolipoamide + 2-Methylbutyryl-CoA <=> CoA + S-(2-Methylbutanoyl)-dihydrolipoamide-E  (cytosol)
   Genes: PTRA_RS08660

12. (S)-3-Hydroxy-3-methylglutaryl-CoA hydro-lyase (trans-3-methylglutaconyl-CoA-forming) (rxn01504_c0), EC 4.2.1.18
   HMG-CoA <=> H2O + 3-Methylglutaconyl-CoA  (cytosol)
   Genes: PTRA_RS07895

13. 3-Methylcrotonoyl-CoA:carbon-dioxide ligase (ADP-forming) (rxn02889_c0), EC 6.4.1.4
   ATP + H2CO3 + Dimethylacryloyl-CoA <=> ADP + Phosphate + H+ + 3-Methylglutaconyl-CoA  (cytosol)
   Genes: PTRA_RS07890 or PTRA_RS07900

14. L-Isoleucine:2-oxoglutarate aminotransferase (rxn01575_c0), EC 2.6.1.42
   2-Oxoglutarate + L-Isoleucine <=> L-Glutamate + 3MOP  (cytosol)
   Genes: PTRA_RS06970

15. L-Valine:2-oxoglutarate aminotransferase (rxn00903_c0), EC 2.6.1.42, 2.6.1.6
   2-Oxoglutarate + L-Valine <=> L-Glutamate + 3-Methyl-2-oxobutanoate  (cytosol)
   Genes: PTRA_RS06970

16. L-Leucine:2-oxoglutarate aminotransferase (rxn00806_c0), EC 2.6.1.42, 2.6.1.6, 2.6.1.67
   2-Oxoglutarate + L-Leucine <=> L-Glutamate + 4MOP  (cytosol)
   Genes: PTRA_RS06970

17. L-leucine:NAD+ oxidoreductase(deaminating) (rxn00804_c0), EC 1.4.1.9
   H2O + NAD + L-Leucine <=> NADH + NH3 + H+ + 4MOP  (cytosol)
   Genes: PTRA_RS05995

18. L-Valine:NAD+ oxidoreductase(deaminating) (rxn01045_c0), EC 1.4.1.-, 1.4.1.23, 1.4.1.9
   H2O + NAD + L-Valine <=> NADH + NH3 + H+ + 3-Methyl-2-oxobutanoate  (cytosol)
   Genes: PTRA_RS05995

19. (S)-3-Hydroxyisobutyryl-CoA hydro-lyase (rxn02949_c0), EC 4.2.1.17
   H2O + Methacrylyl-CoA <=> (S)-3-Hydroxyisobutyryl-CoA  (cytosol)
   Genes: (PTRA_RS07935 and PTRA_RS07930) or (PTRA_RS00055 and PTRA_RS04875)

20. (2S,3S)-3-Hydroxy-2-methylbutanoyl-CoA hydro-liase (rxn02934_c0), EC 4.2.1.17
   2-methyl-3-hydroxy-butyryl-CoA <=> H2O + Tiglyl-CoA  (cytosol)
   Genes: (PTRA_RS00055 and PTRA_RS04875) or (PTRA_RS07935 and PTRA_RS07930)

21. Branched-chain acyl-CoA dehydrogenase (rxn02270_c0), EC 1.3.99.12
   FADH2 + Tiglyl-CoA => FAD + H+ + 2-Methylbutyryl-CoA  (cytosol)
   Genes: PTRA_RS07925

22. 3-Methylbutanoyl-CoA:(acceptor) 2,3-oxidoreductase (rxn02866_c0), EC 1.3.8.4, 1.3.99.10, 1.3.99.3
   FADH2 + Dimethylacryloyl-CoA => FAD + H+ + Isovaleryl-CoA  (cytosol)
   Genes: PTRA_RS07905

Genes: PTRA_RS08670, PTRA_RS08665, PTRA_RS07925, PTRA_RS00055, PTRA_RS04875, PTRA_RS07935, PTRA_RS07930, PTRA_RS08660, PTRA_RS07895, PTRA_RS06970, PTRA_RS05995, PTRA_RS07905, PTRA_RS07890, PTRA_RS07900, PTRA_RS07915, PTRA_RS11255, PTRA_RS04595, PTRA_RS00050, PTRA_RS04870